# De Novo Triacylglycerol Biosynthesis TG(a-21:0/i-17:0/i-22:0) (SMP0038559, PW039463)

Organism: Homo sapiens
Category: Metabolic

## Reactions
1. NADH + Dihydroxyacetone phosphate + Hydrogen Ion => NAD + Glycerol 3-phosphate; catalyst: Glycerol-3-phosphate dehydrogenase [NAD(+)], cytoplasmic (GPD1)
2. Anteisoheneicosanoyl-CoA + Glycerol 3-phosphate => Coenzyme A + LPA(a-21:0/0:0); catalyst: Glycerol-3-phosphate acyltransferase 1, mitochondrial (GPAM)
3. Isoheptadecanoyl-CoA + LPA(a-21:0/0:0) => Coenzyme A + PA(a-21:0/i-17:0); catalyst: 1-acyl-sn-glycerol-3-phosphate acyltransferase alpha (AGPAT1)
4. PA(a-21:0/i-17:0) + Water => DG(a-21:0/i-17:0/0:0) + Phosphate; catalyst: Phosphatidate phosphatase LPIN1 (LPIN1)
5. DG(a-21:0/i-17:0/0:0) + Isodocosanoyl-CoA => Coenzyme A + TG(a-21:0/i-17:0/i-22:0); catalyst: Diacylglycerol O-acyltransferase 1 (DGAT1)

## Linked pathways
Glycolysis via Dihydroxyacetone phosphate

## Proteins
Glycerol-3-phosphate acyltransferase 1, mitochondrial (GPAM, Q9HCL2); Glycerol-3-phosphate dehydrogenase [NAD(+)], cytoplasmic (GPD1, P21695); 1-acyl-sn-glycerol-3-phosphate acyltransferase alpha (AGPAT1, Q99943); Diacylglycerol O-acyltransferase 1 (DGAT1, O75907); Phosphatidate phosphatase LPIN1 (LPIN1, Q14693)

## Metabolites
Anteisoheneicosanoyl-CoA; Coenzyme A; DG(a-21:0/i-17:0/0:0); Dihydroxyacetone phosphate; Glycerol 3-phosphate; Hydrogen Ion; Isodocosanoyl-CoA; Isoheptadecanoyl-CoA; LPA(a-21:0/0:0); NAD; NADH; PA(a-21:0/i-17:0); Phosphate; TG(a-21:0/i-17:0/i-22:0); Water

## Description
A triglyceride (TG, triacylglycerol, TAG, or triacylglyceride) is an ester derived from glycerol and three fatty acids. Triglycerides are the main constituents of body fat in humans and other animals, as well as vegetable fat. They are also present in the blood to enable the bidirectional transference of adipose fat and blood glucose from the liver, and are a major component of human skin oils. (Wikipedia) De novo biosynthesis of triglycerides is also known as the phosphatidic acid pathway, and it is mainly associated with the liver and adipose tissue. All membrane-localized enzymes are coloured dark green in the image. First, dihydroxyacetone phosphate (or glycerone phosphate) from glycolysis is used by the cytosolic enzyme glycerol-3-phosphate dehydrogenase [NAD(+)] to synthesize sn-glycerol 3-phosphate. Second, the mitochondrial outer membrane enzyme glycerol-3-phosphate acyltransferase esterifies an acyl-group to the sn-1 position of sn-glycerol 3-phosphate to form 1-acyl-sn-glycerol 3-phosphate (lysophosphatidic acid or LPA). The next three steps are localized to the endoplasmic reticulum membrane. The enzyme 1-acyl-sn-glycerol-3-phosphate acyltransferase converts LPA into phosphatidic acid (1,2-diacyl-sn-glycerol 3-phosphate) by esterifying an acyl-group to the sn-2 position of the glycerol backbone. Next, magnesium-dependent phosphatidate phosphatase catalyzes the conversion of phosphatidic acid into diacylglycerol. Last, the enzyme diacylglycerol O-acyltransferase synthesizes triacylglycerol from diacylglycerol and a fatty acyl-CoA.

## References
PMID 18238778, PMID 21873652, PMID 16214399, PMID 8944226, PMID 24549054, PMID 7772607, PMID 14702039, PMID 17974005